Selenocompound metabolism in Coxiella burnetii CbuK_Q154
Subsystem of 434924.5 (emmamglass/PATHGENN), a genome-scale metabolic model of Coxiella burnetii CbuK_Q154. It holds 5 reactions and 16 genes.
The model file names no subsystems; reactions are grouped by the subsystem or pathway that their identifiers have in BiGG, VMH, KEGG or MetaCyc, so a group may be only a fragment of its pathway.
Identifiers like cbu:CBU_1193 are KEGG genes, often of other species, which seem to stand in for this genome's matching genes.

reaction | equation | compartment | EC | gene rule | PMID
rxn32752_c: Hydrogen selenide:NADP+ oxidoreductase | 3 NADPH + Selenite + 4 H+ <=> 3 NADP + Selenide + 3 H2O | cytosol | 1.8.1.-, 1.8.1.9 | cbu:CBU_1193 or aai:AARI_17790 or chy:CHY_0560 or rop:ROP_71870 or ipo:Ilyop_2474 | -
rxn16213_c: methaneselenol:NADP+ oxidoreductase | Methylselenic acid + 2 NADPH + 3 H+ <=> Methaneselenol + 2 H2O + 2 NADP | cytosol | 1.8.1.9 | cbu:CBU_1193 or aai:AARI_17790 or chy:CHY_0560 or rop:ROP_71870 or ipo:Ilyop_2474 | -
rxn23129_c: ATP:selenate adenylyltransferase | Selenate + ATP <=> PPi + Adenylylselenate | cytosol | 2.7.7.4 | rpe:RPE_1761 or sno:Snov_3279 or cbc:CbuK_1554 or asui:ASUIS_2602 or pga:PGA1_c24800 or rpd:RPD_1153 or nio:NITINOP_1277 or pmob:HG718_01310 | -
rxn03379_c: Selenocystathionine L-homocysteine-lyase (deaminating) | Selenocystathionine + H2O <=> NH3 + Pyruvate + Selenohomocysteine | cytosol | 4.4.1.8 | cbc:CbuK_2076 | -
rxn16206_c: 5-methyltetrahydropteroyltri-L-glutamate:L-selenohomocysteine Se-methyltransferase | 5-Methyltetrahydropteroyltri-L-glutamate + Selenohomocysteine <=> Tetrahydropteroyltri-L-glutamate + Selenomethionine | cytosol | 2.1.1.13, 2.1.1.14 | daa:AKL17_2636 or cbc:CbuK_2095 | -

Genes: cbu:CBU_1193, aai:AARI_17790, chy:CHY_0560, rop:ROP_71870, ipo:Ilyop_2474, rpe:RPE_1761, sno:Snov_3279, cbc:CbuK_1554, asui:ASUIS_2602, pga:PGA1_c24800, rpd:RPD_1153, nio:NITINOP_1277, pmob:HG718_01310, daa:AKL17_2636, cbc:CbuK_2095, cbc:CbuK_2076